erythritol biosynthesis I in an organism or community that the file does not name
Subsystem of GCA_013009555.1 (dienerlab/2026_strain_course), a genome-scale metabolic model of an organism or community that the file does not name. It holds 5 reactions and 11 genes.

- NADP + Ethanol <=> H+ + NADPH + Acetaldehyde in the cytosol. Ethanol:NADP+ oxidoreductase (EC 1.1.1.2), encoded by CP046176_1_1849 or CP046176_1_1869 or CP046176_1_2647 or CP046176_1_3449 or CP046176_1_4116 or CP046176_1_42. KEGG R00746; MetaNetX MNXR95726.
- NADP + Glycerol <=> H+ + NADPH + D-Glyceraldehyde in the cytosol. Glycerol:NADP+ oxidoreductase (EC 1.1.1.21), encoded by CP046176_1_1849 or CP046176_1_1851 or CP046176_1_1869 or CP046176_1_2644 or CP046176_1_2647 or CP046176_1_2867 or CP046176_1_3449 or CP046176_1_3840 or CP046176_1_3841 or CP046176_1_4116 or CP046176_1_42. KEGG R01041; MetaNetX MNXR95711.
- NADPH + Mevaldate => NADP + Mevalonic acid in the cytosol. (R)-Mevalonate:NADP+ oxidoreductase (EC 1.1.1.2), encoded by CP046176_1_1849 or CP046176_1_1869 or CP046176_1_2647 or CP046176_1_3449 or CP046176_1_4116 or CP046176_1_42. KEGG R02247; MetaNetX MNXR107404.
- NADP + Tryptophol <=> H+ + NADPH + Indoleacetaldehyde in the cytosol. indole-3-ethanol:NADP+ oxidoreductase (EC 1.1.1.2), encoded by CP046176_1_1849 or CP046176_1_1869 or CP046176_1_2647 or CP046176_1_3449 or CP046176_1_4116 or CP046176_1_42. KEGG R02680; MetaNetX MNXR107662.
- NADP + 6-Hydroxyhexanoate <=> H+ + NADPH + 6-Oxohexanoate in the cytosol. 6-Hydroxyhexanoate:NADP+ oxidoreductase (EC 1.1.1.2), encoded by CP046176_1_1849 or CP046176_1_1869 or CP046176_1_2647 or CP046176_1_3449 or CP046176_1_4116 or CP046176_1_42. KEGG R05231; MetaNetX MNXR109407.